One subsystem of 1309.331 (emmamglass/PATHGENN), a genome-scale metabolic model of Streptococcus mutans: 6 reactions and 1 gene.
The model file names no subsystems; reactions are grouped by the subsystem or pathway that their identifiers have in BiGG, VMH, KEGG or MetaCyc, so a group may be only a fragment of its pathway.
Gene identifiers with a prefix, such as smj:SMULJ23_0721, appear to be sequence matches in KEGG and can belong to other species.

1. 2-(2'-methylthio)ethylmalate hydroxymutase, EC 5.4.4.-
   2-(2'-Methylthio)ethylmalate ⇌ 3-(2'-Methylthio)ethylmalate  (cytosol)
   Genes: smj:SMULJ23_0721

2. 2-(3'-methylthio)heptylmalate hydroxymutase, EC 5.4.4.-
   2-(7'-Methylthio)heptylmalate ⇌ 3-(7'-Methylthio)heptylmalate  (cytosol)
   Genes: smj:SMULJ23_0721

3. 2-(3'-methylthio)butylmalate hydroxymutase, EC 5.4.4.-
   2-(4'-Methylthio)butylmalate ⇌ 3-(4'-Methylthio)butylmalate  (cytosol)
   Genes: smj:SMULJ23_0721

4. 2-(3'-methylthio)pentylmalate hydroxymutase, EC 5.4.4.-
   2-(5'-Methylthio)pentylmalate ⇌ 3-(5'-Methylthio)pentylmalate  (cytosol)
   Genes: smj:SMULJ23_0721

5. 2-(3'-methylthio)hexylmalate hydroxymutase, EC 5.4.4.-
   2-(6'-Methylthio)hexylmalate ⇌ 3-(6'-Methylthio)hexylmalate  (cytosol)
   Genes: smj:SMULJ23_0721

6. 2-(3'-methylthio)propylmalate hydroxymutase, EC 5.4.4.-
   2-(3'-Methylthio)propylmalate ⇌ 3-(3'-Methylthio)propylmalate  (cytosol)
   Genes: smj:SMULJ23_0721

Subsystem: Glucosinolate biosynthesis